Cardiolipin Biosynthesis CL(16:0/22:5(7Z,10Z,13Z,16Z,19Z)/18:2(9Z,12Z)/22:5(7Z,10Z,13Z,16Z,19Z)) (SMP0027422, PW028299)

Organism: Homo sapiens
Category: Metabolite Pathway / Metabolic

Description:
Cardiolipin (CL) is an important component of the inner mitochondrial membrane where it constitutes about 20% of the total lipid composition. It is essential for the optimal function of numerous enzymes that are involved in mitochondrial energy metabolism. (Wikipedia) Cardiolipin biosynthesis occurs mainly in the mitochondria, but there also exists an alternative synthesis route for CDP-diacylglycerol that takes place in the endoplasmic reticulum. This second route may supplement this pathway. All membrane-localized enzymes are coloured dark green in the image. First, dihydroxyacetone phosphate (or glycerone phosphate) from glycolysis is used by the cytosolic enzyme glycerol-3-phosphate dehydrogenase [NAD(+)] to synthesize sn-glycerol 3-phosphate. Second, the mitochondrial outer membrane enzyme glycerol-3-phosphate acyltransferase esterifies an acyl-group to the sn-1 position of sn-glycerol 3-phosphate to form 1-acyl-sn-glycerol 3-phosphate (lysophosphatidic acid or LPA). Third, the enzyme 1-acyl-sn-glycerol-3-phosphate acyltransferase converts LPA into phosphatidic acid (PA or 1,2-diacyl-sn-glycerol 3-phosphate) by esterifying an acyl-group to the sn-2 position of the glycerol backbone. PA is then transferred to the inner mitochondrial membrane to continue cardiolipin synthesis. Fourth, magnesium-dependent phosphatidate cytidylyltransferase catalyzes the conversion of PA into CDP-diacylglycerol. Fifth, CDP-diacylglycerol--glycerol-3-phosphate 3-phosphatidyltransferase synthesizes phosphatidylglycerophosphate (PGP). Sixth, phosphatidylglycerophosphatase and protein-tyrosine phosphatase dephosphorylates PGP to form phosphatidylglycerol (PG). Last, cardiolipin synthase catalyzes the synthesis of cardiolipin by transferring a phosphatidyl group from a second CDP-diacylglycerol to PG. It requires a divalent metal cation cofactor.

Steps:
1. NADH + Dihydroxyacetone phosphate + Hydrogen Ion => NAD + Glycerol 3-phosphate; enzyme: Glycerol-3-phosphate dehydrogenase [NAD(+)], cytoplasmic (GPD1)
2. Palmityl-CoA + Glycerol 3-phosphate => Coenzyme A + LPA(16:0/0:0); enzyme: Glycerol-3-phosphate acyltransferase 1, mitochondrial (GPAM)
3. Clupanodonoyl-CoA + LPA(16:0/0:0) => Coenzyme A + PA(16:0/22:5(7Z,10Z,13Z,16Z,19Z)); enzyme: 1-acyl-sn-glycerol-3-phosphate acyltransferase epsilon (AGPAT5)
4. PA(16:0/22:5(7Z,10Z,13Z,16Z,19Z)) + Cytidine triphosphate => CDP-DG(16:0/22:5(7Z,10Z,13Z,16Z,19Z)) + Pyrophosphate; enzyme: Phosphatidate cytidylyltransferase 2 (CDS2); EC 2.7.7.41
5. CDP-DG(16:0/22:5(7Z,10Z,13Z,16Z,19Z)) + Glycerol 3-phosphate => Cytidine monophosphate + PGP(16:0/22:5(7Z,10Z,13Z,16Z,19Z)); enzyme: CDP-diacylglycerol--glycerol-3-phosphate 3-phosphatidyltransferase, mitochondrial (PGS1); EC 2.7.8.5
6. Water + PGP(16:0/22:5(7Z,10Z,13Z,16Z,19Z)) => PG(16:0/22:5(7Z,10Z,13Z,16Z,19Z)) + Phosphate; enzyme: Phosphatidylglycerophosphatase and protein-tyrosine phosphatase 1 (PTPMT1)
7. CDP-DG(18:2(9Z,12Z)/22:5(7Z,10Z,13Z,16Z,19Z)) + PG(16:0/22:5(7Z,10Z,13Z,16Z,19Z)) => Cytidine monophosphate + CL(16:0/22:5(7Z,10Z,13Z,16Z,19Z)/18:2(9Z,12Z)/22:5(7Z,10Z,13Z,16Z,19Z)); enzyme: Cardiolipin synthase (CRLS1)

Linked pathways:
Glycolysis via Dihydroxyacetone phosphate

Proteins:
Phosphatidate cytidylyltransferase 2 (CDS2, O95674); Cardiolipin synthase (CRLS1, Q9UJA2); CDP-diacylglycerol--glycerol-3-phosphate 3-phosphatidyltransferase, mitochondrial (PGS1, Q32NB8); Glycerol-3-phosphate acyltransferase 1, mitochondrial (GPAM, Q9HCL2); Glycerol-3-phosphate dehydrogenase [NAD(+)], cytoplasmic (GPD1, P21695); Phosphatidylglycerophosphatase and protein-tyrosine phosphatase 1 (PTPMT1, Q8WUK0); 1-acyl-sn-glycerol-3-phosphate acyltransferase epsilon (AGPAT5, Q9NUQ2)

Metabolites:
CDP-DG(16:0/22:5(7Z,10Z,13Z,16Z,19Z)); CDP-DG(18:2(9Z,12Z)/22:5(7Z,10Z,13Z,16Z,19Z)); CL(16:0/22:5(7Z,10Z,13Z,16Z,19Z)/18:2(9Z,12Z)/22:5(7Z,10Z,13Z,16Z,19Z)); Clupanodonoyl-CoA; Coenzyme A; Cytidine monophosphate; Cytidine triphosphate; Dihydroxyacetone phosphate; Glycerol 3-phosphate; Hydrogen Ion; LPA(16:0/0:0); NAD; NADH; PA(16:0/22:5(7Z,10Z,13Z,16Z,19Z)); PG(16:0/22:5(7Z,10Z,13Z,16Z,19Z)); PGP(16:0/22:5(7Z,10Z,13Z,16Z,19Z)); Palmityl-CoA; Phosphate; Pyrophosphate; Water

References:
PMID 16678169, PMID 21173190, PMID 22409430, PMID 18238778, PMID 16460752, PMID 24549054, PMID 7772607, PMID 14702039, PMID 17974005